AGORA2 Enterococcus faecium ERV1: Pyrimidine catabolism
Organism: Enterococcus faecium ERV1
13 reactions and 15 genes.

1. ATP:2-deoxy-5-hydroxymethylcytidine-5-diphosphate phosphotransferase
   2-Deoxy-5-hydroxymethylcytidine-5-diphosphate + ATP ⇌ 2-Deoxy-5-hydroxymethylcytidine-5-triphosphate + ADP  (cytosol)
   Genes: WP_002293327.1

2. dCMP deaminase irreversible
   dCMP + H2O + H+ → dUMP + Ammonium  (cytosol)
   Genes: HMPREF1361_RS06320

3. dCTP aminohydrolase (dUMP-forming)
   dCTP + 2 H2O → dUMP + Ammonium + Diphosphate  (cytosol)
   Genes: HMPREF1361_RS02385 or E6A31_RS00255

4. Deoxycytidine Deaminase, EC 3.5.4.5
   Deoxycytidine + H2O + H+ → Deoxyuridine + Ammonium  (cytosol)
   Genes: (HMPREF1361_RS02385 or E6A31_RS00255) or HMPREF1361_RS06950

5. NAD dependent dihydoorotic acid dehydrogenase
   (S)-dihydroorotate + NAD+ → H+ + NADH + Orotate  (cytosol)
   Genes: 1134819.3.1228_11.peg or 1134819.3.1229_10.peg

6. Dihydropyrimidinase (5, 6-Dihydrouracil), EC 3.5.2.2
   5,6-dihydrouracil + H2O → N-carbamoyl-beta-alaninate + H+  (cytosol)
   Genes: HMPREF1361_RS00325

7. DUTP Diphosphatase, EC 3.6.1.-, 3.6.1.23, 3.6.1.9
   dUTP + H2O → dUMP + H+ + Diphosphate  (cytosol)
   Genes: HMPREF1361_RS08500 or (E6A31_RS05850 or HMPREF1361_RS06285)

8. 5, 6-Dihydrouracil:NAD+ Oxidoreductase, EC 1.3.1.1
   5,6-dihydrouracil + NAD+ → H+ + NADH + uracil  (cytosol)
   Genes: HMPREF1361_RS01000 or E6A31_RS07455

9. Pyrimidine-Nucleoside Phosphorylase (Uracil), EC 2.4.2.2, 2.4.2.3
   phosphate + Uridine ⇌ alpha-D-Ribose 1-phosphate + uracil  (cytosol)
   Genes: E6A31_RS00245 or HMPREF1361_RS02375

10. pyrimidine nucleoside phosphorylase cytosine, EC 2.4.2.2
   cytosine + alpha-D-Ribose 1-phosphate ⇌ Cytidine + phosphate  (cytosol)
   Genes: E6A31_RS00245 or HMPREF1361_RS02375

11. Cytidine Deaminase, EC 3.5.4.5
   Cytidine + H2O + H+ → Ammonium + Uridine  (cytosol)
   Genes: (HMPREF1361_RS02385 or E6A31_RS00255) or HMPREF1361_RS06950

12. 5, 6-Dihydrothymine:NAD+ Oxidoreductase, EC 1.3.1.1
   H+ + NADH + Thymine → 5,6-dihydrothymine + NAD+  (cytosol)
   Genes: E6A31_RS07455 or HMPREF1361_RS01000

13. Dihydropyrimidinase (Dihydrothymine), EC 3.5.2.2
   5,6-dihydrothymine + H2O → 3-Ureidoisobutyrate + H+  (cytosol)
   Genes: HMPREF1361_RS00325